One subsystem of metaCycRxns (SysBioChalmers/RAVEN), a genome-scale metabolic model of an organism or community that the file does not name: 7 reactions.

1. RXN-16804
   D-Arabinose5-phosphate <-> D-arabinofuranose 5-phosphate

2. 2-Dehydro-3-deoxy-D-octonate-8-phosphate, EC 2.5.1.55
   D-arabinofuranose 5-phosphate + Phosphoenolpyruvate + H2O -> 3-Deoxy-D-manno-octulosonate8-phosphate + Phosphate

3. 3-Deoxy-D-manno-octulosonate-8-phosphate 8-phosphohydrolase, EC 3.1.3.45
   3-Deoxy-D-manno-octulosonate8-phosphate + H2O -> KDO + Phosphate

4. RXN-16746, EC 1.1.3.48
   KDO + O2 -> (2R,4R,5R,6S)-2,4,5-trihydroxy-6-[(1S)-1-hydroxy-2-oxoethyl]oxane-2-carboxylate + H2O2
   Evidence: PMID 23413030

5. RXN-16747, EC 2.6.1.109
   (2R,4R,5R,6S)-2,4,5-trihydroxy-6-[(1S)-1-hydroxy-2-oxoethyl]oxane-2-carboxylate + L-Glutamate <-> 2-Oxoglutarate + 8-amino-3,8-dideoxy-D-manno-2-octulosonate
   Evidence: PMID 23413030

6. RXN-16748, EC 2.7.7.90
   8-amino-3,8-dideoxy-D-manno-2-octulosonate + CTP -> CMP-8-amino-3,8-dideoxy-alpha-D-manno-oct-2-ulosonate + PPi

7. D-Arabinose-5-phosphate ketol-isomerase, EC 5.3.1.13
   D-Arabinose5-phosphate <-> D-Ribulose5-phosphate

Subsystem: CMP-8-amino-3,8-dideoxy-D-manno-octulosonate biosynthesis